# Biosynthesis of secondary metabolites - Salmonella enterica subsp. enterica serovar Dublin (part 1 of 3)
KEGG pathway sed01110
Organism: Salmonella enterica subsp. enterica serovar Dublin (Prokaryotes > Bacteria > Enterobacteria > Salmonella)
Derived from the reference map by orthology, which does not show that the pathway is active here.
Class: Pathway map

Heme biosynthesis, plants and bacteria, glutamate => heme (module M00121, complete in this genome)
1. L-Glutamate <=> L-Glutamyl-tRNA(Glu). tRNA(Glu) + L-Glutamate + ATP <=> L-Glutamyl-tRNA(Glu) + Diphosphate + AMP (R05578, EC 6.1.1.17). Catalysed by glutamyl-tRNA synthetase: gltX (SeD_A2779).
2. L-Glutamyl-tRNA(Glu) <=> (S)-4-Amino-5-oxopentanoate. L-Glutamyl-tRNA(Glu) + NADPH + H+ <=> (S)-4-Amino-5-oxopentanoate + tRNA(Glu) + NADP+ (R04109, EC 1.2.1.70). Catalysed by glutamyl-tRNA reductase: hemA (SeD_A1546).
3. (S)-4-Amino-5-oxopentanoate <=> 5-Aminolevulinate. 5-Aminolevulinate <=> (S)-4-Amino-5-oxopentanoate (R02272, EC 5.4.3.8). Catalysed by glutamate-1-semialdehyde 2,1-aminomutase: hemL (SeD_A0221).
4. 5-Aminolevulinate <=> Porphobilinogen. 2 5-Aminolevulinate <=> Porphobilinogen + 2 H2O (R00036, EC 4.2.1.24). Catalysed by porphobilinogen synthase: hemB (SeD_A0404).
5. Porphobilinogen <=> Hydroxymethylbilane. 4 Porphobilinogen + H2O <=> Hydroxymethylbilane + 4 Ammonia (R00084, EC 2.5.1.61). Catalysed by hydroxymethylbilane synthase: hemC (SeD_A4327).
6. Hydroxymethylbilane <=> Uroporphyrinogen III. Hydroxymethylbilane <=> Uroporphyrinogen III + H2O (R03165, EC 4.2.1.75). Catalysed by uroporphyrinogen-III synthase: hemD (SeD_A4326).
7. Uroporphyrinogen III <=> Coproporphyrinogen III. Uroporphyrinogen III <=> Coproporphyrinogen III + 4 CO2 (R03197, EC 4.1.1.37). Catalysed by uroporphyrinogen decarboxylase: hemE (SeD_A4574).
8. Coproporphyrinogen III <=> Protoporphyrinogen IX. Coproporphyrinogen III + Oxygen <=> Protoporphyrinogen IX + 2 CO2 + 2 H2O (R03220, EC 1.3.3.3). Catalysed by coproporphyrinogen III oxidase: hemF (SeD_A2817). Alternatively: Coproporphyrinogen III + 2 S-Adenosyl-L-methionine <=> Protoporphyrinogen IX + 2 CO2 + 2 L-Methionine + 2 5'-Deoxyadenosine (R06895, EC 1.3.98.3). Catalysed by oxygen-independent coproporphyrinogen III oxidase: hemN (SeD_A4393).
9. Protoporphyrinogen IX <=> Protoporphyrin. Protoporphyrinogen IX + 3 Quinone <=> Protoporphyrin + 3 Hydroquinone (R09489, EC 1.3.5.3). Catalysed by menaquinone-dependent protoporphyrinogen oxidase: hemG (SeD_A4373).
10. Protoporphyrin <=> Heme. Protoporphyrin + Fe2+ <=> Heme + 2 H+ (R00310, EC 4.98.1.1). Catalysed by protoporphyrin/coproporphyrin ferrochelatase: hemH (SeD_A0536).

Valine/isoleucine biosynthesis, pyruvate => valine / 2-oxobutanoate => isoleucine (module M00019, complete in this genome)
1. Pyruvate <=> (S)-2-Acetolactate. (S)-2-Acetolactate + CO2 <=> 2 Pyruvate (R00226, EC 2.2.1.6). Catalysed by acetolactate synthase I/II/III large subunit: ilvB (SeD_A0125), ilvB (SeD_A4185), ilvG (SeD_A4291); acetolactate synthase I/III small subunit: ilvH (SeD_A0126), ilvN (SeD_A4184); acetolactate synthase II small subunit: ilvM (SeD_A4292).
2. (S)-2-Acetolactate <=> 3-Hydroxy-3-methyl-2-oxobutanoic acid (R05071, EC 1.1.1.86). Catalysed by ketol-acid reductoisomerase: SeD_A4299.
3. 3-Hydroxy-3-methyl-2-oxobutanoic acid <=> (R)-2,3-Dihydroxy-3-methylbutanoate. (R)-2,3-Dihydroxy-3-methylbutanoate + NADP+ <=> 3-Hydroxy-3-methyl-2-oxobutanoic acid + NADPH + H+ (R04440, EC 1.1.1.86). Catalysed by ketol-acid reductoisomerase: SeD_A4299.
  Alternative to steps 2-3: (S)-2-Acetolactate => (R)-2,3-Dihydroxy-3-methylbutanoate. (R)-2,3-Dihydroxy-3-methylbutanoate + NADP+ <=> (S)-2-Acetolactate + NADPH + H+ (R04439, EC 1.1.1.86). Catalysed by ketol-acid reductoisomerase: SeD_A4299.
4. (R)-2,3-Dihydroxy-3-methylbutanoate <=> 3-Methyl-2-oxobutanoic acid. (R)-2,3-Dihydroxy-3-methylbutanoate <=> 3-Methyl-2-oxobutanoic acid + H2O (R04441, EC 4.2.1.9). Catalysed by dihydroxy-acid dehydratase: SeD_A3901, ilvD (SeD_A4294).
5. 3-Methyl-2-oxobutanoic acid <=> L-Valine. L-Valine + 2-Oxoglutarate <=> 3-Methyl-2-oxobutanoic acid + L-Glutamate (R01214, EC 2.6.1.42). Catalysed by branched-chain amino acid aminotransferase: ilvE (SeD_A4293).
6. New starting compound: 2-Oxobutanoate <=> (S)-2-Aceto-2-hydroxybutanoate. Pyruvate + 2-Oxobutanoate <=> (S)-2-Aceto-2-hydroxybutanoate + CO2 (R08648, EC 2.2.1.6). Catalysed by acetolactate synthase I/II/III large subunit: ilvB, ilvG; acetolactate synthase I/III small subunit: ilvH, ilvN; acetolactate synthase II small subunit: ilvM.
7. (S)-2-Aceto-2-hydroxybutanoate <=> (R)-3-Hydroxy-3-methyl-2-oxopentanoate (R05069, EC 1.1.1.86). Catalysed by ketol-acid reductoisomerase: SeD_A4299.
8. (R)-3-Hydroxy-3-methyl-2-oxopentanoate <=> (R)-2,3-Dihydroxy-3-methylpentanoate. (R)-2,3-Dihydroxy-3-methylpentanoate + NADP+ <=> (R)-3-Hydroxy-3-methyl-2-oxopentanoate + NADPH + H+ (R05068, EC 1.1.1.86). Catalysed by ketol-acid reductoisomerase: SeD_A4299.
9. (R)-2,3-Dihydroxy-3-methylpentanoate <=> (S)-3-Methyl-2-oxopentanoic acid. (R)-2,3-Dihydroxy-3-methylpentanoate <=> (S)-3-Methyl-2-oxopentanoic acid + H2O (R05070, EC 4.2.1.9). Catalysed by dihydroxy-acid dehydratase: SeD_A3901, ilvD.
10. (S)-3-Methyl-2-oxopentanoic acid <=> L-Isoleucine. L-Isoleucine + 2-Oxoglutarate <=> (S)-3-Methyl-2-oxopentanoic acid + L-Glutamate (R02199, EC 2.6.1.42). Catalysed by branched-chain amino acid aminotransferase: ilvE.

Histidine biosynthesis, PRPP => histidine (module M00026, complete in this genome)
1. 5-Phospho-alpha-D-ribose 1-diphosphate <=> 1-(5-Phospho-D-ribosyl)-ATP. 1-(5-Phospho-D-ribosyl)-ATP + Diphosphate <=> ATP + 5-Phospho-alpha-D-ribose 1-diphosphate (R01071, EC 2.4.2.17). Catalysed by ATP phosphoribosyltransferase: hisG (SeD_A2409).
2. 1-(5-Phospho-D-ribosyl)-ATP <=> Phosphoribosyl-AMP. 1-(5-Phospho-D-ribosyl)-ATP + H2O <=> Phosphoribosyl-AMP + Diphosphate (R04035, EC 3.6.1.31). Catalysed by phosphoribosyl-AMP cyclohydrolase / phosphoribosyl-ATP pyrophosphohydrolase: SeD_A2416.
3. Phosphoribosyl-AMP <=> 5-(5-Phospho-D-ribosylaminoformimino)-1-(5-phosphoribosyl)-imidazole-4-carboxamide. Phosphoribosyl-AMP + H2O <=> 5-(5-Phospho-D-ribosylaminoformimino)-1-(5-phosphoribosyl)-imidazole-4-carboxamide (R04037, EC 3.5.4.19). Catalysed by phosphoribosyl-AMP cyclohydrolase / phosphoribosyl-ATP pyrophosphohydrolase: SeD_A2416.
4. 5-(5-Phospho-D-ribosylaminoformimino)-1-(5-phosphoribosyl)-imidazole-4-carboxamide <=> N-(5'-Phospho-D-1'-ribulosylformimino)-5-amino-1-(5''-phospho-D-ribosyl)-4-imidazolecarboxamide (R04640, EC 5.3.1.16). Catalysed by phosphoribosylformimino-5-aminoimidazole carboxamide ribotide isomerase: hisA (SeD_A2414).
5. N-(5'-Phospho-D-1'-ribulosylformimino)-5-amino-1-(5''-phospho-D-ribosyl)-4-imidazolecarboxamide <=> D-erythro-1-(Imidazol-4-yl)glycerol 3-phosphate. N-(5'-Phospho-D-1'-ribulosylformimino)-5-amino-1-(5''-phospho-D-ribosyl)-4-imidazolecarboxamide + L-Glutamine <=> D-erythro-1-(Imidazol-4-yl)glycerol 3-phosphate + 1-(5'-Phosphoribosyl)-5-amino-4-imidazolecarboxamide + L-Glutamate (R04558, EC 4.3.2.10). Catalysed by imidazole glycerol-phosphate synthase subunit HisF: hisF (SeD_A2415); imidazole glycerol-phosphate synthase subunit HisH: hisH (SeD_A2413).
6. D-erythro-1-(Imidazol-4-yl)glycerol 3-phosphate <=> 3-(Imidazol-4-yl)-2-oxopropyl phosphate. D-erythro-1-(Imidazol-4-yl)glycerol 3-phosphate <=> 3-(Imidazol-4-yl)-2-oxopropyl phosphate + H2O (R03457, EC 4.2.1.19). Catalysed by imidazoleglycerol-phosphate dehydratase / histidinol-phosphatase: hisB (SeD_A2412).
7. 3-(Imidazol-4-yl)-2-oxopropyl phosphate <=> L-Histidinol phosphate. L-Histidinol phosphate + 2-Oxoglutarate <=> 3-(Imidazol-4-yl)-2-oxopropyl phosphate + L-Glutamate (R03243, EC 2.6.1.9). Catalysed by histidinol-phosphate aminotransferase: hisC (SeD_A2411).
8. L-Histidinol phosphate <=> L-Histidinol. L-Histidinol phosphate + H2O <=> L-Histidinol + Orthophosphate (R03013, EC 3.1.3.15). Catalysed by imidazoleglycerol-phosphate dehydratase / histidinol-phosphatase: hisB.
9. L-Histidinol <=> L-Histidinal. L-Histidinol + NAD+ <=> L-Histidinal + NADH + H+ (R03012, EC 1.1.1.23). Catalysed by histidinol dehydrogenase: hisD (SeD_A2410).
10. L-Histidinal <=> L-Histidine. L-Histidinal + H2O + NAD+ <=> L-Histidine + NADH + H+ (R01163, EC 1.1.1.23). Catalysed by histidinol dehydrogenase: hisD.

Riboflavin biosynthesis, plants and bacteria, GTP => riboflavin/FMN/FAD (module M00125, complete in this genome)
1. GTP <=> 2,5-Diamino-6-(5-phospho-D-ribosylamino)pyrimidin-4(3H)-one. GTP + 4 H2O <=> Formate + 2,5-Diamino-6-(5-phospho-D-ribosylamino)pyrimidin-4(3H)-one + 2 Orthophosphate (R00425, EC 3.5.4.25). Catalysed by GTP cyclohydrolase II: ribA (SeD_A1619).
2. 2,5-Diamino-6-(5-phospho-D-ribosylamino)pyrimidin-4(3H)-one <=> 5-Amino-6-(5'-phosphoribosylamino)uracil. 2,5-Diamino-6-(5-phospho-D-ribosylamino)pyrimidin-4(3H)-one + H2O <=> 5-Amino-6-(5'-phosphoribosylamino)uracil + Ammonia (R03459, EC 3.5.4.26). Catalysed by diaminohydroxyphosphoribosylaminopyrimidine deaminase / 5-amino-6-(5-phosphoribosylamino)uracil reductase: ribD (SeD_A0457).
3. 5-Amino-6-(5'-phosphoribosylamino)uracil <=> 5-Amino-6-(5'-phospho-D-ribitylamino)uracil. 5-Amino-6-(5'-phospho-D-ribitylamino)uracil + NADP+ <=> 5-Amino-6-(5'-phosphoribosylamino)uracil + NADPH + H+ (R03458, EC 1.1.1.193). Catalysed by diaminohydroxyphosphoribosylaminopyrimidine deaminase / 5-amino-6-(5-phosphoribosylamino)uracil reductase: ribD.
4. 5-Amino-6-(5'-phospho-D-ribitylamino)uracil <=> 5-Amino-6-(1-D-ribitylamino)uracil. 5-Amino-6-(5'-phospho-D-ribitylamino)uracil + H2O <=> 5-Amino-6-(1-D-ribitylamino)uracil + Orthophosphate (R07280, EC 3.1.3.104). Catalysed by FMN hydrolase / 5-amino-6-(5-phospho-D-ribitylamino)uracil phosphatase: SeD_A0971; FMN hydrolase / 5-amino-6-(5-phospho-D-ribitylamino)uracil phosphatase: SeD_A4337.
5. New starting compound: D-Ribulose 5-phosphate <=> L-3,4-Dihydroxybutan-2-one 4-phosphate. D-Ribulose 5-phosphate <=> L-3,4-Dihydroxybutan-2-one 4-phosphate + Formate (R07281, EC 4.1.99.12). Catalysed by 3,4-dihydroxy 2-butanone 4-phosphate synthase: ribB (SeD_A3548).
6. 5-Amino-6-(1-D-ribitylamino)uracil + L-3,4-Dihydroxybutan-2-one 4-phosphate <=> 6,7-Dimethyl-8-(D-ribityl)lumazine. 5-Amino-6-(1-D-ribitylamino)uracil + L-3,4-Dihydroxybutan-2-one 4-phosphate <=> 6,7-Dimethyl-8-(D-ribityl)lumazine + 2 H2O + Orthophosphate (R04457, EC 2.5.1.78). Catalysed by 6,7-dimethyl-8-ribityllumazine synthase: ribH (SeD_A0458).
7. 6,7-Dimethyl-8-(D-ribityl)lumazine <=> Riboflavin. 2 6,7-Dimethyl-8-(D-ribityl)lumazine <=> Riboflavin + 5-Amino-6-(1-D-ribitylamino)uracil (R00066, EC 2.5.1.9). Catalysed by riboflavin synthase: ribE (SeD_A1917).
8. Riboflavin <=> FMN. ATP + Riboflavin <=> ADP + FMN (R00549, EC 2.7.1.26). Catalysed by riboflavin kinase / FMN adenylyltransferase: ribF (SeD_A0049).
9. FMN <=> FAD. ATP + FMN <=> Diphosphate + FAD (R00161, EC 2.7.7.2). Catalysed by riboflavin kinase / FMN adenylyltransferase: ribF.

Menaquinone biosynthesis, chorismate (+ polyprenyl-PP) => menaquinol (module M00116, complete in this genome)
1. Chorismate <=> Isochorismate (R01717, EC 5.4.4.2). Catalysed by isochorismate synthase: SeD_A0691; menaquinone-specific isochorismate synthase: SeD_A2654.
2. Isochorismate <=> 2-Succinyl-5-enolpyruvyl-6-hydroxy-3-cyclohexene-1-carboxylate. Isochorismate + 2-Oxoglutarate <=> 2-Succinyl-5-enolpyruvyl-6-hydroxy-3-cyclohexene-1-carboxylate + CO2 (R08165, EC 2.2.1.9). Catalysed by 2-succinyl-5-enolpyruvyl-6-hydroxy-3-cyclohexene-1-carboxylate synthase: menD (SeD_A2653).
3. 2-Succinyl-5-enolpyruvyl-6-hydroxy-3-cyclohexene-1-carboxylate <=> (1R,6R)-6-Hydroxy-2-succinylcyclohexa-2,4-diene-1-carboxylate. 2-Succinyl-5-enolpyruvyl-6-hydroxy-3-cyclohexene-1-carboxylate <=> (1R,6R)-6-Hydroxy-2-succinylcyclohexa-2,4-diene-1-carboxylate + Pyruvate (R08166, EC 4.2.99.20). Catalysed by 2-succinyl-6-hydroxy-2,4-cyclohexadiene-1-carboxylate synthase: SeD_A2652.
4. (1R,6R)-6-Hydroxy-2-succinylcyclohexa-2,4-diene-1-carboxylate <=> 2-Succinylbenzoate. 2-Succinylbenzoate + H2O <=> (1R,6R)-6-Hydroxy-2-succinylcyclohexa-2,4-diene-1-carboxylate (R04031, EC 4.2.1.113). Catalysed by o-succinylbenzoate synthase: menC (SeD_A2650).
5. 2-Succinylbenzoate <=> 2-Succinylbenzoyl-CoA. ATP + 2-Succinylbenzoate + CoA <=> AMP + Diphosphate + 2-Succinylbenzoyl-CoA (R04030, EC 6.2.1.26). Catalysed by o-succinylbenzoate---CoA ligase: menE (SeD_A2649).
6. 2-Succinylbenzoyl-CoA <=> 1,4-Dihydroxy-2-naphthoyl-CoA. 2-Succinylbenzoyl-CoA <=> 1,4-Dihydroxy-2-naphthoyl-CoA + H2O (R07263, EC 4.1.3.36). Catalysed by naphthoate synthase: menB (SeD_A2651).
7. 1,4-Dihydroxy-2-naphthoyl-CoA <=> 1,4-Dihydroxy-2-naphthoate. 1,4-Dihydroxy-2-naphthoyl-CoA + H2O <=> 1,4-Dihydroxy-2-naphthoate + CoA (R07262, EC 3.1.2.28). Catalysed by 1,4-dihydroxy-2-naphthoyl-CoA hydrolase: SeD_A1977.
8. 1,4-Dihydroxy-2-naphthoate + all-trans-Polyprenyl diphosphate <=> Demethylmenaquinol. all-trans-Polyprenyl diphosphate + 1,4-Dihydroxy-2-naphthoate <=> Demethylmenaquinol + Diphosphate + CO2 (R10757, EC 2.5.1.74). Catalysed by 1,4-dihydroxy-2-naphthoate polyprenyltransferase: menA (SeD_A4490).
9. Demethylmenaquinol <=> Menaquinol. Demethylmenaquinol + S-Adenosyl-L-methionine <=> Menaquinol + S-Adenosyl-L-homocysteine (R09736, EC 2.1.1.163). Catalysed by demethylmenaquinone methyltransferase / 2-methoxy-6-polyprenyl-1,4-benzoquinol methylase: SeD_A4357.

Ubiquinone biosynthesis, prokaryotes, chorismate (+ polyprenyl-PP) => ubiquinol (module M00117, complete in this genome)
1. Chorismate <=> 4-Hydroxybenzoate. 4-Hydroxybenzoate + Pyruvate <=> Chorismate (R01302, EC 4.1.3.40). Catalysed by chorismate lyase: SeD_A4627.
2. 4-Hydroxybenzoate + all-trans-Polyprenyl diphosphate <=> 4-Hydroxy-3-polyprenylbenzoate. all-trans-Polyprenyl diphosphate + 4-Hydroxybenzoate <=> 4-Hydroxy-3-polyprenylbenzoate + Diphosphate (R05000, EC 2.5.1.39). Catalysed by 4-hydroxybenzoate polyprenyltransferase: ubiA (SeD_A4628).
3. 4-Hydroxy-3-polyprenylbenzoate <=> 2-Polyprenylphenol. 2-Polyprenylphenol + CO2 <=> 4-Hydroxy-3-polyprenylbenzoate (R04985, EC 4.1.1.98). Catalysed by 4-hydroxy-3-polyprenylbenzoate decarboxylase: ubiD (SeD_A4365); flavin prenyltransferase: SeD_A2707, kpdB (SeD_A3230).
4. 2-Polyprenylphenol <=> 2-Polyprenyl-6-hydroxyphenol. 2-Polyprenylphenol + NADPH + H+ + Oxygen <=> 2-Polyprenyl-6-hydroxyphenol + NADP+ + H2O (R08768, EC 1.14.13.240). Catalysed by 2-polyprenylphenol 6-hydroxylase: SeD_A3394.
5. 2-Polyprenyl-6-hydroxyphenol <=> 2-Polyprenyl-6-methoxyphenol. 2-Polyprenyl-6-hydroxyphenol + S-Adenosyl-L-methionine <=> 2-Polyprenyl-6-methoxyphenol + S-Adenosyl-L-homocysteine (R08769, EC 2.1.1.222). Catalysed by 2-polyprenyl-6-hydroxyphenyl methylase / 3-demethylubiquinone-9 3-methyltransferase: ubiG (SeD_A2620).
6. 2-Polyprenyl-6-methoxyphenol <=> 2-Methoxy-6-all-trans-polyprenyl-1,4-benzoquinol. 2-Polyprenyl-6-methoxyphenol + Oxygen <=> 2-Methoxy-6-all-trans-polyprenyl-1,4-benzoquinol + H2O (R12658, EC 1.14.13.-). Catalysed by 2-octaprenyl-6-methoxyphenol hydroxylase: ubiH (SeD_A3395).
7. 2-Methoxy-6-all-trans-polyprenyl-1,4-benzoquinol <=> 5-Methoxy-2-methyl-3-(all-trans-polyprenyl)benzene-1,4-diol. S-Adenosyl-L-methionine + 2-Methoxy-6-all-trans-polyprenyl-1,4-benzoquinol <=> S-Adenosyl-L-homocysteine + 5-Methoxy-2-methyl-3-(all-trans-polyprenyl)benzene-1,4-diol (R09737, EC 2.1.1.201). Catalysed by demethylmenaquinone methyltransferase / 2-methoxy-6-polyprenyl-1,4-benzoquinol methylase: SeD_A4357.
8. 5-Methoxy-2-methyl-3-(all-trans-polyprenyl)benzene-1,4-diol <=> 3-Demethylubiquinol. 5-Methoxy-2-methyl-3-(all-trans-polyprenyl)benzene-1,4-diol + Reduced acceptor + Oxygen <=> 3-Demethylubiquinol + Acceptor + H2O (R12067, EC 1.14.99.60). Catalysed by 3-demethoxyubiquinol 3-hydroxylase: SeD_A0777.
9. 3-Demethylubiquinol <=> Ubiquinol. S-Adenosyl-L-methionine + 3-Demethylubiquinol <=> S-Adenosyl-L-homocysteine + Ubiquinol (R12657, EC 2.1.1.64). Catalysed by 2-polyprenyl-6-hydroxyphenyl methylase / 3-demethylubiquinone-9 3-methyltransferase: ubiG.

C5 isoprenoid biosynthesis, non-mevalonate pathway (module M00096, complete in this genome)
1. D-Glyceraldehyde 3-phosphate + Pyruvate <=> 1-Deoxy-D-xylulose 5-phosphate. Pyruvate + D-Glyceraldehyde 3-phosphate <=> 1-Deoxy-D-xylulose 5-phosphate + CO2 (R05636, EC 2.2.1.7). Catalysed by 1-deoxy-D-xylulose-5-phosphate synthase: dxs (SeD_A0463).
2. 1-Deoxy-D-xylulose 5-phosphate <=> 2-C-Methyl-D-erythritol 4-phosphate. 2-C-Methyl-D-erythritol 4-phosphate + NADP+ <=> 1-Deoxy-D-xylulose 5-phosphate + NADPH + H+ (R05688, EC 1.1.1.267). Catalysed by 1-deoxy-D-xylulose-5-phosphate reductoisomerase: dxr (SeD_A0242).
3. 2-C-Methyl-D-erythritol 4-phosphate <=> 4-(Cytidine 5'-diphospho)-2-C-methyl-D-erythritol. 2-C-Methyl-D-erythritol 4-phosphate + CTP <=> 4-(Cytidine 5'-diphospho)-2-C-methyl-D-erythritol + Diphosphate (R05633, EC 2.7.7.60). Catalysed by 2-C-methyl-D-erythritol 4-phosphate cytidylyltransferase: ispD (SeD_A3240).
4. 4-(Cytidine 5'-diphospho)-2-C-methyl-D-erythritol <=> 2-Phospho-4-(cytidine 5'-diphospho)-2-C-methyl-D-erythritol. 4-(Cytidine 5'-diphospho)-2-C-methyl-D-erythritol + ATP <=> 2-Phospho-4-(cytidine 5'-diphospho)-2-C-methyl-D-erythritol + ADP (R05634, EC 2.7.1.148). Catalysed by 4-diphosphocytidyl-2-C-methyl-D-erythritol kinase: ispE (SeD_A1543).
5. 2-Phospho-4-(cytidine 5'-diphospho)-2-C-methyl-D-erythritol <=> 2-C-Methyl-D-erythritol 2,4-cyclodiphosphate. 2-Phospho-4-(cytidine 5'-diphospho)-2-C-methyl-D-erythritol <=> 2-C-Methyl-D-erythritol 2,4-cyclodiphosphate + CMP (R05637, EC 4.6.1.12). Catalysed by 2-C-methyl-D-erythritol 2,4-cyclodiphosphate synthase: ispF (SeD_A3239).
6. 2-C-Methyl-D-erythritol 2,4-cyclodiphosphate <=> 1-Hydroxy-2-methyl-2-butenyl 4-diphosphate. 2-C-Methyl-D-erythritol 2,4-cyclodiphosphate + 2 Reduced ferredoxin <=> 1-Hydroxy-2-methyl-2-butenyl 4-diphosphate + H2O + 2 Oxidized ferredoxin (R08689, EC 1.17.7.1). Catalysed by (E)-4-hydroxy-3-methylbut-2-enyl-diphosphate synthase: ispG (SeD_A2892). Alternatively: 1-Hydroxy-2-methyl-2-butenyl 4-diphosphate + H2O + Oxidized flavodoxin <=> 2-C-Methyl-D-erythritol 2,4-cyclodiphosphate + Reduced flavodoxin (R10859, EC 1.17.7.3). Catalysed by (E)-4-hydroxy-3-methylbut-2-enyl-diphosphate synthase: ispG.
7. 1-Hydroxy-2-methyl-2-butenyl 4-diphosphate <=> Isopentenyl diphosphate. 1-Hydroxy-2-methyl-2-butenyl 4-diphosphate + 2 Reduced ferredoxin + 2 H+ <=> Isopentenyl diphosphate + 2 Oxidized ferredoxin + H2O (R05884, EC 1.17.7.4). Catalysed by 4-hydroxy-3-methylbut-2-en-1-yl diphosphate reductase: ispH (SeD_A0053).
8. Isopentenyl diphosphate <=> Dimethylallyl diphosphate (R01123, EC 5.3.3.2). Catalysed by isopentenyl-diphosphate Delta-isomerase: idi (SeD_A3375).

Siroheme biosynthesis, glutamyl-tRNA => siroheme (module M00846, complete in this genome)
1. L-Glutamyl-tRNA(Glu) <=> (S)-4-Amino-5-oxopentanoate. Reaction R04109 (hemA), as in step 2 of module M00121.
2. (S)-4-Amino-5-oxopentanoate <=> 5-Aminolevulinate. Reaction R02272 (hemL), as in step 3 of module M00121.
3. 5-Aminolevulinate <=> Porphobilinogen. Reaction R00036 (hemB), as in step 4 of module M00121.
4. Porphobilinogen <=> Hydroxymethylbilane. Reaction R00084 (hemC), as in step 5 of module M00121.
5. Hydroxymethylbilane <=> Uroporphyrinogen III. Reaction R03165 (hemD), as in step 6 of module M00121.
6. Uroporphyrinogen III <=> Precorrin 2. 2 S-Adenosyl-L-methionine + Uroporphyrinogen III <=> 2 S-Adenosyl-L-homocysteine + Precorrin 2 (R03194, EC 2.1.1.107). Catalysed by uroporphyrin-III C-methyltransferase / precorrin-2 dehydrogenase / sirohydrochlorin ferrochelatase: cysG (SeD_A3846); uroporphyrin-III C-methyltransferase: SeD_A4325.
7. Precorrin 2 <=> Sirohydrochlorin. Precorrin 2 + NAD+ <=> Sirohydrochlorin + NADH + H+ (R03947, EC 1.3.1.76). Catalysed by uroporphyrin-III C-methyltransferase / precorrin-2 dehydrogenase / sirohydrochlorin ferrochelatase: cysG.
8. Sirohydrochlorin <=> Siroheme. Siroheme + 2 H+ <=> Fe2+ + Sirohydrochlorin (R02864, EC 4.99.1.4). Catalysed by uroporphyrin-III C-methyltransferase / precorrin-2 dehydrogenase / sirohydrochlorin ferrochelatase: cysG.

Ubiquinone biosynthesis, O2-independent, prokaryotes, chorismate (+ polyprenyl-PP) => ubiquinol (module M00989, complete in this genome)
1. Chorismate <=> 4-Hydroxybenzoate. Reaction R01302 (SeD_A4627), as in step 1 of module M00117.
2. 4-Hydroxybenzoate + all-trans-Polyprenyl diphosphate <=> 4-Hydroxy-3-polyprenylbenzoate. Reaction R05000 (ubiA), as in step 2 of module M00117.
3. 4-Hydroxy-3-polyprenylbenzoate <=> 2-Polyprenylphenol. Reaction R04985 (ubiD, SeD_A2707, kpdB), as in step 3 of module M00117.
4. 2-Polyprenylphenol <=> 2-Polyprenyl-6-hydroxyphenol. 2-Polyprenylphenol + Prephenate + Acceptor <=> 2-Polyprenyl-6-hydroxyphenol + Phenylpyruvate + CO2 + Reduced acceptor (R13439, EC 1.97.1.15). Catalysed by 2-(all-trans-polyprenyl)phenol 6-hydroxylase (prephenate) UbiU: SeD_A3629; 2-(all-trans-polyprenyl)phenol 6-hydroxylase (prephenate) UbiV: SeD_A3630.
5. 2-Polyprenyl-6-hydroxyphenol <=> 2-Polyprenyl-6-methoxyphenol. Reaction R08769 (ubiG), as in step 5 of module M00117.
6. 2-Polyprenyl-6-methoxyphenol <=> 2-Methoxy-6-all-trans-polyprenyl-1,4-benzoquinol. 2-Polyprenyl-6-methoxyphenol + Prephenate + Acceptor <=> 2-Methoxy-6-all-trans-polyprenyl-1,4-benzoquinol + Phenylpyruvate + CO2 + Reduced acceptor (R13440, EC 1.97.1.15). Catalysed by 2-(all-trans-polyprenyl)phenol 6-hydroxylase (prephenate) UbiU: SeD_A3629; 2-(all-trans-polyprenyl)phenol 6-hydroxylase (prephenate) UbiV: SeD_A3630.
7. 2-Methoxy-6-all-trans-polyprenyl-1,4-benzoquinol <=> 5-Methoxy-2-methyl-3-(all-trans-polyprenyl)benzene-1,4-diol. Reaction R09737 (SeD_A4357), as in step 7 of module M00117.
8. 5-Methoxy-2-methyl-3-(all-trans-polyprenyl)benzene-1,4-diol <=> 3-Demethylubiquinol. 5-Methoxy-2-methyl-3-(all-trans-polyprenyl)benzene-1,4-diol + Prephenate + Acceptor <=> 3-Demethylubiquinol + Phenylpyruvate + CO2 + Reduced acceptor (R13441, EC 1.97.1.15). Catalysed by 2-(all-trans-polyprenyl)phenol 6-hydroxylase (prephenate) UbiU: SeD_A3629; 2-(all-trans-polyprenyl)phenol 6-hydroxylase (prephenate) UbiV: SeD_A3630.
9. 3-Demethylubiquinol <=> Ubiquinol. Reaction R12657 (ubiG), as in step 9 of module M00117.

Shikimate pathway, phosphoenolpyruvate + erythrose-4P => chorismate (module M00022, complete in this genome)
1. Phosphoenolpyruvate + D-Erythrose 4-phosphate <=> 2-Dehydro-3-deoxy-D-arabino-heptonate 7-phosphate. Phosphoenolpyruvate + D-Erythrose 4-phosphate + H2O <=> 2-Dehydro-3-deoxy-D-arabino-heptonate 7-phosphate + Orthophosphate (R01826, EC 2.5.1.54). Catalysed by 3-deoxy-7-phosphoheptulonate synthase: aroG (SeD_A0855), SeD_A1998, aroF (SeD_A2997).
2. 2-Dehydro-3-deoxy-D-arabino-heptonate 7-phosphate <=> 3-Dehydroquinate. 2-Dehydro-3-deoxy-D-arabino-heptonate 7-phosphate <=> 3-Dehydroquinate + Orthophosphate (R03083, EC 4.2.3.4). Catalysed by 3-dehydroquinate synthase: aroB (SeD_A3854).
3. 3-Dehydroquinate <=> 3-Dehydroshikimate. 3-Dehydroquinate <=> 3-Dehydroshikimate + H2O (R03084, EC 4.2.1.10). Catalysed by 3-dehydroquinate dehydratase I: aroD (SeD_A1985).
4. 3-Dehydroshikimate <=> Shikimate. Shikimate + NADP+ <=> 3-Dehydroshikimate + NADPH + H+ (R02413, EC 1.1.1.25, 1.1.1.282). Catalysed by shikimate dehydrogenase: aroE (SeD_A3768), SeD_A4248; quinate/shikimate dehydrogenase: SeD_A1984.
5. Shikimate <=> Shikimate 3-phosphate. ATP + Shikimate <=> ADP + Shikimate 3-phosphate (R02412, EC 2.7.1.71). Catalysed by shikimate kinase: aroK (SeD_A0426), aroK (SeD_A3855).
6. Shikimate 3-phosphate <=> 5-O-(1-Carboxyvinyl)-3-phosphoshikimate. Phosphoenolpyruvate + Shikimate 3-phosphate <=> Orthophosphate + 5-O-(1-Carboxyvinyl)-3-phosphoshikimate (R03460, EC 2.5.1.19). Catalysed by 3-phosphoshikimate 1-carboxyvinyltransferase: aroA (SeD_A1042).
7. 5-O-(1-Carboxyvinyl)-3-phosphoshikimate <=> Chorismate. 5-O-(1-Carboxyvinyl)-3-phosphoshikimate <=> Chorismate + Orthophosphate (R01714, EC 4.2.3.5). Catalysed by chorismate synthase: aroC (SeD_A2737).

Tryptophan biosynthesis, chorismate => tryptophan (module M00023, complete in this genome)
1. Chorismate <=> Anthranilate. Chorismate + Ammonia <=> Anthranilate + Pyruvate + H2O (R00985, EC 4.1.3.27). Catalysed by anthranilate synthase component I: trpE (SeD_A1605); anthranilate synthase/phosphoribosyltransferase: trpD (SeD_A1604). Alternatively: Chorismate + L-Glutamine <=> Anthranilate + Pyruvate + L-Glutamate (R00986, EC 4.1.3.27). Catalysed by anthranilate synthase component I: trpE; anthranilate synthase/phosphoribosyltransferase: trpD.
2. Anthranilate <=> N-(5-Phospho-D-ribosyl)anthranilate. N-(5-Phospho-D-ribosyl)anthranilate + Diphosphate <=> Anthranilate + 5-Phospho-alpha-D-ribose 1-diphosphate (R01073, EC 2.4.2.18). Catalysed by anthranilate synthase/phosphoribosyltransferase: trpD.
3. N-(5-Phospho-D-ribosyl)anthranilate <=> 1-(2-Carboxyphenylamino)-1-deoxy-D-ribulose 5-phosphate (R03509, EC 5.3.1.24). Catalysed by indole-3-glycerol phosphate synthase / phosphoribosylanthranilate isomerase: SeD_A1603.
4. 1-(2-Carboxyphenylamino)-1-deoxy-D-ribulose 5-phosphate <=> Indoleglycerol phosphate. 1-(2-Carboxyphenylamino)-1-deoxy-D-ribulose 5-phosphate <=> Indoleglycerol phosphate + CO2 + H2O (R03508, EC 4.1.1.48). Catalysed by indole-3-glycerol phosphate synthase / phosphoribosylanthranilate isomerase: SeD_A1603.
5. Indoleglycerol phosphate <=> L-Tryptophan. L-Serine + Indoleglycerol phosphate <=> L-Tryptophan + D-Glyceraldehyde 3-phosphate + H2O (R02722, EC 4.2.1.20). Catalysed by tryptophan synthase alpha chain: trpA (SeD_A1601); tryptophan synthase beta chain: trpB (SeD_A1602).

Glyoxylate cycle (module M00012, complete in this genome)
1. Acetyl-CoA + Oxaloacetate <=> Citrate. Citrate + CoA <=> Acetyl-CoA + H2O + Oxaloacetate (R00351, EC 2.3.3.1, 2.3.3.5). Catalysed by citrate synthase: gltA (SeD_A0825); 2-methylcitrate synthase: prpC (SeD_A0401).
2. Citrate <=> cis-Aconitate. Citrate <=> cis-Aconitate + H2O (R01325, EC 4.2.1.3). Catalysed by aconitate hydratase 2 / 2-methylisocitrate dehydratase: acnB (SeD_A0172); aconitate hydratase A / 2-methylisocitrate dehydratase: acnA (SeD_A1618).
3. cis-Aconitate <=> Isocitrate. Isocitrate <=> cis-Aconitate + H2O (R01900, EC 4.2.1.3). Catalysed by aconitate hydratase 2 / 2-methylisocitrate dehydratase: acnB; aconitate hydratase A / 2-methylisocitrate dehydratase: acnA.
4. Isocitrate <=> Glyoxylate. Isocitrate <=> Succinate + Glyoxylate (R00479, EC 4.1.3.1). Catalysed by isocitrate/methylisocitrate lyase: aceA (SeD_A4593).
5. Acetyl-CoA + Glyoxylate <=> (S)-Malate. (S)-Malate + CoA <=> Acetyl-CoA + H2O + Glyoxylate (R00472, EC 2.3.3.9). Catalysed by malate synthase: aceB (SeD_A4592).
6. (S)-Malate <=> Oxaloacetate. (S)-Malate + NAD+ <=> Oxaloacetate + NADH + H+ (R00342, EC 1.1.1.37). Catalysed by malate dehydrogenase: mdh (SeD_A3719).

Threonine biosynthesis, aspartate => homoserine => threonine (module M00018, complete in this genome)
1. L-Aspartate <=> 4-Phospho-L-aspartate. ATP + L-Aspartate <=> ADP + 4-Phospho-L-aspartate (R00480, EC 2.7.2.4). Catalysed by aspartate kinase: lysC (SeD_A4614); bifunctional aspartokinase / homoserine dehydrogenase 1: thrA (SeD_A0002); bifunctional aspartokinase / homoserine dehydrogenase 2: metL (SeD_A4502).
2. 4-Phospho-L-aspartate <=> L-Aspartate 4-semialdehyde. L-Aspartate 4-semialdehyde + Orthophosphate + NADP+ <=> 4-Phospho-L-aspartate + NADPH + H+ (R02291, EC 1.2.1.11). Catalysed by aspartate-semialdehyde dehydrogenase: asd (SeD_A3909).
3. L-Aspartate 4-semialdehyde <=> L-Homoserine. L-Homoserine + NAD+ <=> L-Aspartate 4-semialdehyde + NADH + H+ (R01773, EC 1.1.1.3). Catalysed by bifunctional aspartokinase / homoserine dehydrogenase 1: thrA; bifunctional aspartokinase / homoserine dehydrogenase 2: metL. Alternatively: L-Homoserine + NADP+ <=> L-Aspartate 4-semialdehyde + NADPH + H+ (R01775, EC 1.1.1.3). Catalysed by bifunctional aspartokinase / homoserine dehydrogenase 1: thrA; bifunctional aspartokinase / homoserine dehydrogenase 2: metL.
